One subsystem of SRR9205539.asm1 (Gibbons-Lab/2021_microbiome_course_data), a genome-scale metabolic model of an organism or community that the file does not name: 16 reactions and 19 genes.
The model file names no subsystems; reactions are grouped by the subsystem or pathway that their identifiers have in BiGG, VMH, KEGG or MetaCyc, so a group may be only a fragment of its pathway.

- GTP + 3 H2O → 2 5 Diamino 6 hydroxy 4 5 phosphoribosylamino pyrimidine + Formate + 2 H+ + Diphosphate in the cytosol. GTP cyclohydrolase II, encoded by k141_69_144.
- ATP + GTP → AMP + Guanosine 3'-diphosphate 5'-triphosphate + H+ in the cytosol. ATP:GTP 3'-diphosphotransferase (EC 2.7.6.5), encoded by k141_69_195.
- H2O + NMN → Phosphate + N Ribosylnicotinamide in the cytosol. Nicotinamide ribonucleotide phosphohydrolase, encoded by k141_39_264.
- Phosphate + N Ribosylnicotinamide ⇌ Nicotinamide + Alpha-D-Ribose 1-phosphate + H+ in the cytosol. Purine-nucleoside phosphorylase, encoded by k141_69_23.
- Nicotinate D-ribonucleoside + Phosphate ⇌ Nicotinate + Alpha-D-Ribose 1-phosphate + H+ in the cytosol. Nucleotide phosphatase, encoded by k141_69_23.
- Beta-Alanine + ATP + (R)-Pantoate → AMP + (R)-Pantothenate + Diphosphate + H+ in the cytosol. Pantothenate synthase, encoded by k141_73_57.
- D-4'-Phosphopantothenate + CTP + L-Cysteine → N-((R)-4-Phosphopantothenoyl)-L-cysteine + CMP + Diphosphate + H+ in the cytosol. Phosphopantothenate-cysteine ligase, encoded by k141_39_313.
- 4-(1-D-Ribitylamino)-5-aminouracil + 3,4-dihydroxy-2-butanone 4-phosphate → 6,7-Dimethyl-8-(1-D-ribityl)lumazine + 2 H2O + Phosphate in the cytosol. Riboflavin synthase, encoded by k141_39_227.
- Fe2+ + Staphyloferrin A ⇌ Iron bound extracellular staphyloferrin A in the extracellular space. Staphyloferrin A Mediated Iron Acquisition, encoded by k141_39_274.
- Fe2+ + Staphyloferrin B ⇌ Iron bound extracellular staphyloferrin B in the extracellular space. Staphyloferrin B Mediated Iron Acquisition, encoded by k141_39_274.
- 2 Superoxide anion + 2 H+ → Hydrogen peroxide + O2 in the cytosol. Superoxide dismutase, encoded by k141_39_356.
- Hydrogen peroxide + Reduced thioredoxin → 2 H2O + Oxidized thioredoxin in the cytosol. Hydrogen peroxide reductase (thioredoxin) (EC 1.11.1.15, 1.11.1.16), encoded by k141_39_41 or k141_69_152 or k141_69_36 or (k141_35_92 and k141_39_41) or (k141_39_41 and k141_69_36) or (k141_69_152 and k141_69_36) or (k141_69_192 and k141_69_36) or (k141_39_40 and k141_39_41 and k141_69_36).
- ATP + Thiamin → AMP + Thiamine diphosphate + H+ in the cytosol. Thiamine diphosphokinase, no gene assigned.
- GcvH N6-(lipoyl)lysine + Glycine + H+ → CO2 + S-Aminomethyldihydrolipoylprotein (gcvH) in the cytosol. Glycine-cleavage complex, encoded by k141_39_262 and k141_39_323.
- S-Aminomethyldihydrolipoylprotein (gcvH) + 5,6,7,8-Tetrahydrofolate → Dihydrolipolprotein (gcvH) + 5,10-Methylenetetrahydrofolate + Ammonium in the cytosol. Glycine cleavage complex, encoded by k141_22_15 and k141_39_323.
- Dihydrolipolprotein (gcvH) + NAD+ ⇌ GcvH N6-(lipoyl)lysine + H+ + NADH in the cytosol. Glycine-cleavage complex, encoded by k141_39_323 and k141_69_171.

Genes: k141_39_262, k141_39_323, k141_22_15, k141_69_171, k141_69_144, k141_69_195, k141_39_264, k141_69_23, k141_73_57, k141_39_313, k141_39_227, k141_39_274, k141_39_356, k141_39_41, k141_69_152, k141_69_36, k141_35_92, k141_69_192, k141_39_40

Subsystem: Cofactor and Prosthetic Group Metabolism